One subsystem of 1817405.5 (emmamglass/ProbioticsAndWomensHealth), a genome-scale metabolic model of Abyssicoccus albus: 42 reactions.
The model file names no subsystems; reactions are grouped by the subsystem or pathway that their identifiers have in BiGG, VMH, KEGG or MetaCyc, so a group may be only a fragment of its pathway.

1. magnesium transport in/out via permease (no H+), EC 1.A.35.-.-
   Mg [extracellular] <=> Mg [cytosol]

2. TRANS-RXN-227.cm
   Citrulline [extracellular] <=> Citrulline [cytosol]

3. Light_rxn_2
   3 Phosphate [extracellular] + 14 H+ [extracellular] + 3 ADP [cytosol] <=> 3 H2O [cytosol] + 3 ATP [cytosol] + 11 H+ [cytosol]

4. Glucose-6-phosphate transport via phosphate antiport
   D-glucose-6-phosphate [extracellular] + 2 Phosphate [extracellular] <=> 2 Phosphate [cytosol] + D-glucose-6-phosphate [cytosol]

5. D-Glucose 6-phosphate transport via proton symport
   H+ [extracellular] + D-glucose-6-phosphate [extracellular] <=> H+ [cytosol] + D-glucose-6-phosphate [cytosol]

6. deoxyadenosine transport via diffusion (extracellular to periplasm)
   Deoxyadenosine [extracellular] <=> Deoxyadenosine [cytosol]

7. Biotin ABC transporter
   BIOT [extracellular] + H2O [extracellular] + ATP [cytosol] => ADP [cytosol] + Phosphate [cytosol] + H+ [cytosol] + BIOT [cytosol]

8. L-tyrosine transport via diffusion (extracellular to periplasm)
   L-Tyrosine [extracellular] <=> L-Tyrosine [cytosol]

9. Chloride/Proton Antiport
   2 Cl- [extracellular] + H+ [extracellular] <=> H+ [cytosol] + 2 Cl- [cytosol]

10. deoxycytidine transport via diffusion (extracellular to periplasm)
   Deoxycytidine [extracellular] <=> Deoxycytidine [cytosol]

11. Thiamine Transport Via Abc System, EC 7.6.2.p
   Thiamin [extracellular] + H2O [extracellular] + ATP [cytosol] => ADP [cytosol] + Phosphate [cytosol] + H+ [cytosol] + Thiamin [cytosol]

12. nitrite Reductase (Menaquinole-8, periplasm)
   Nitrite [extracellular] + 3 Menaquinol 8 [extracellular] + H+ [extracellular] => 3 Menaquinone 8 [cytosol] + 2 H2O [cytosol] + NH3 [cytosol]

13. Trithionate Reductase
   Trithionate [extracellular] + Menaquinol 8 [extracellular] <=> Sulfite [cytosol] + H2S2O3 [cytosol] + Menaquinone 8 [cytosol]

14. Folate Transport (Plasma Membrane)
   Folate [extracellular] <=> Folate [cytosol]

15. calcium (Ca+2) transport via diffusion (extracellular to periplasm)
   Ca2+ [extracellular] <=> Ca2+ [cytosol]

16. Trans-Rxnbwi-115362.Ce.Maizeexp.Val_Val
   L-Valine [extracellular] <=> L-Valine [cytosol]

17. Cotransport of L-histidine and H+
   2 H+ [extracellular] + 2 L-Histidine [extracellular] <=> 2 L-Histidine [cytosol] + 2 H+ [cytosol]

18. Pyridoxine active transporter
   H2O [cytosol] + ATP [cytosol] + Pyridoxol [extracellular] => ADP [cytosol] + Phosphate [cytosol] + H+ [cytosol] + Pyridoxol [cytosol]

19. Nicotinamide Transport
   Nicotinamide [extracellular] <=> Nicotinamide [cytosol]

20. Cotransport of L-methionine and H+
   2 L-Methionine [extracellular] + 2 H+ [extracellular] <=> 2 L-Methionine [cytosol] + 2 H+ [cytosol]

21. JM_Cre_733
   Oxaloacetate [extracellular] + H+ [extracellular] + Citrate [extracellular] <=> Oxaloacetate [cytosol] + H+ [cytosol] + Citrate [cytosol]

22. Rxnbwi-115367.Ce
   Co2+ [extracellular] + H2O [extracellular] + ATP [cytosol] <=> ADP [cytosol] + Phosphate [cytosol] + H+ [cytosol] + Co2+ [cytosol]

23. Cotransport of L-phenylalanine and H+
   2 L-Phenylalanine [extracellular] + 2 H+ [extracellular] <=> 2 L-Phenylalanine [cytosol] + 2 H+ [cytosol]

24. Oxaloacetate Decarboxylase (na pump)
   Oxaloacetate [extracellular] + H+ [extracellular] + 2 Na+ [extracellular] <=> CO2 [cytosol] + Pyruvate [cytosol] + 2 Na+ [cytosol]

25. Light_rxn_1
   2 NADPH [cytosol] + O2 [cytosol] + 14 H+ [cytosol] => 2 H2O [extracellular] + 2 NADP [cytosol] + 12 H+ [extracellular]

26. manganese transport in via permease (no H+)
   Mn2+ [extracellular] <=> Mn2+ [cytosol]

27. tryptophan uptake
   L-Tryptophan [extracellular] <=> L-Tryptophan [cytosol]

28. L-proline transport via diffusion (extracellular to periplasm)
   L-Proline [extracellular] <=> L-Proline [cytosol]

29. Riboflavin permease
   Riboflavin [extracellular] <=> Riboflavin [cytosol]

30. Cotransport of L-leucine and H+
   2 L-Leucine [extracellular] + 2 H+ [extracellular] <=> 2 H+ [cytosol] + 2 L-Leucine [cytosol]

31. nitrate transport in via proton symport
   H+ [extracellular] + Nitrate [extracellular] <=> H+ [cytosol] + Nitrate [cytosol]

32. Cotransport of L-serine and H+
   2 L-Serine [extracellular] + 2 H+ [extracellular] <=> 2 L-Serine [cytosol] + 2 H+ [cytosol]

33. Cotransport of L-alanine and H+
   2 L-Alanine [extracellular] + 2 H+ [extracellular] <=> 2 L-Alanine [cytosol] + 2 H+ [cytosol]

34. Cotransport of L-glycine and H+
   2 Glycine [extracellular] + 2 H+ [extracellular] <=> 2 Glycine [cytosol] + 2 H+ [cytosol]

35. L-Lysine Transport Out Via Proton Antiport Reversible
   L-Lysine [extracellular] + H+ [extracellular] <=> L-Lysine [cytosol] + H+ [cytosol]

36. Cotransport of L-cysteine and H+
   2 H+ [extracellular] + 2 L-Cysteine [extracellular] <=> 2 H+ [cytosol] + 2 L-Cysteine [cytosol]

37. Trans-Rxnbwi-115637.Ce.Maizeexp.Thr_Thr
   H+ [extracellular] + L-Threonine [extracellular] <=> H+ [cytosol] + L-Threonine [cytosol]

38. Trans-Rxnbwi-115637.Ce.Maizeexp.Ile_Ile
   H+ [extracellular] + L-Isoleucine [extracellular] <=> H+ [cytosol] + L-Isoleucine [cytosol]

39. sodium independent glutamine/arginine exchange
   L-Arginine [extracellular] + L-Glutamine [extracellular] <=> L-Arginine [cytosol] + L-Glutamine [cytosol]

40. aspartate-glutamate peroxisomal shuttle
   L-Glutamate [extracellular] + L-Aspartate [extracellular] <=> L-Glutamate [cytosol] + L-Aspartate [cytosol]

41. glucose 1-dehydrogenase (NADP) extracellular
   NADP [cytosol] + D-Glucose [extracellular] <=> NADPH [cytosol] + H+ [cytosol] + Gluconolactone [cytosol]

42. Trans-Rxnbwi-115637.Ce.Maizeexp.Asn_Asn
   H+ [extracellular] + L-Asparagine [extracellular] <=> H+ [cytosol] + L-Asparagine [cytosol]

Subsystem: Transport